One subsystem of 1352356.3 (emmamglass/Bacterial_Pathogens_GENRE_Database), a genome-scale metabolic model of Helicobacter pylori SouthAfrica20: 4 reactions and 4 genes.
The model file names no subsystems; reactions are grouped by the subsystem or pathway that their identifiers have in BiGG, VMH, KEGG or MetaCyc, so a group may be only a fragment of its pathway.
The model names genes by KEGG entries, such as hpys:HPSA20_1219. These are probably homologs, not this organism's own genes.

reaction | equation | compartment | EC | gene rule | PMID
10-Formyltetrahydrofolate:L-methionyl-tRNA N-formyltransferase | 10-Formyltetrahydrofolate + L-Methionyl-tRNA <-> N-Formylmethionyl-tRNA + H+ + Tetrahydrofolate | cytosol | 2.1.2.9 | hpys:HPSA20_1219 or exm:U719_10860 | -
Methenyltetrahydrofolate Cyclohydrolase | H+ + 10-Formyltetrahydrofolate <-> 5-10-Methenyltetrahydrofolate + H2O | cytosol | 3.5.4.9 | hpys:HPSA20_0591 | -
Methylenetetrahydrofolate Dehydrogenase (Nadp+) | NADPH + 5-10-Methenyltetrahydrofolate <-> NADP + 5-10-Methylenetetrahydrofolate | cytosol | 1.5.1.5 | hpys:HPSA20_0591 | -
5-Formyltetrahydrofolate Cyclo-Ligase | ATP + 5-Formyltetrahydrofolate -> ADP + Phosphate + 5-10-Methenyltetrahydrofolate | cytosol | 6.3.3.2 | hes:HPSA_03660 | -

Subsystem: One carbon pool by folate